AGORA2 Lactobacillus iners AB 1: Pentose phosphate pathway
Organism: Lactobacillus iners AB 1
13 reactions and 23 genes.
Reactions are grouped by the subsystem they have in other AGORA2 strains.

1. Deoxyribokinase, EC 2.7.1.15
   ATP + 2-deoxy-D-ribose → 2-deoxy-D-ribose 5-phosphate(2-) + ADP + H+  (cytoplasm)
   Genes: WP_006729152.1 or LINAB1_RS0104190

2. glucose 6-phosphate dehydrogenase
   D-Glucose 6-phosphate + NADP+ → 6-phospho-D-glucono-1,5-lactone + H+ + NADPH  (cytoplasm)
   Genes: LINAB1_RS0103080 or WP_006728862.1

3. 6-Phosphogluconolactonase, EC 3.1.1.31
   6-phospho-D-glucono-1,5-lactone + H2O → 6-Phospho-D-gluconate + H+  (cytoplasm)
   Genes: 713605.5.137_32.peg

4. Phosphogluconate Dehydrogenase, EC 1.1.1.351, 1.1.1.44
   6-Phospho-D-gluconate + NADP+ → CO2 + NADPH + D-ribulose 5-phosphate(2-)  (cytoplasm)
   Genes: 713605.5.422_18.peg

5. Ribulose 5-Phosphate 3-Epimerase, EC 5.1.3.1
   D-ribulose 5-phosphate(2-) ⇌ D-xylulose 5-phosphate(2-)  (cytoplasm)
   Genes: rpe or LINAB1_RS0104105

6. D-Xylulose 5-phosphate D-glyceraldehyde-3-phosphate-lyase, EC 4.1.2.22
   phosphate + D-xylulose 5-phosphate(2-) → Acetyl phosphate + Glyceraldehyde 3-phosphate + H2O  (cytoplasm)
   Genes: LINAB1_RS0104210 or WP_006729148.1

7. Ribose-5-Phosphate Isomerase, EC 5.3.1.6
   alpha-D-Ribose 5-phosphate ⇌ D-ribulose 5-phosphate(2-)  (cytoplasm)
   Genes: LINAB1_RS0104195 or rpiA

8. ATP:Sedoheptulose 1-Phosphotransferase, EC 2.7.1.3
   Sedoheptulose + ATP ⇌ Sedoheptulose 1-phosphate + ADP + H+  (cytoplasm)
   Genes: LINAB1_RS0103615

9. ATPSedoheptulose 7-phosphate 1-phosphotransferase, EC 2.7.1.11
   ATP + Sedoheptulose 7-phosphate → ADP + H+ + Sedoheptulose 1,7-bisphosphate  (cytoplasm)
   Genes: LINAB1_RS0105115 or LINAB1_RS0102250 or LINAB1_RS0102255

10. Sedoheptulose 1,7-bisphosphate D-glyceraldehyde-3-phosphate-lyase, EC 4.1.2.13
   Sedoheptulose 1,7-bisphosphate ⇌ Dihydroxyacetone phosphate + D-Erythrose 4-phosphate  (cytoplasm)
   Genes: LINAB1_RS0102490

11. Phosphopentomutase, EC 5.4.2.-, 5.4.2.2, 5.4.2.7
   alpha-D-Ribose 1-phosphate ⇌ alpha-D-Ribose 5-phosphate  (cytoplasm)
   Genes: LINAB1_RS0103370 or WP_010222291.1

12. Phosphoribosylpyrophosphate Synthetase, EC 2.7.6.1
   ATP + alpha-D-Ribose 5-phosphate ⇌ AMP + H+ + 5-Phospho-alpha-D-ribose 1-diphosphate  (cytoplasm)
   Genes: WP_006731442.1 or G6Z82_RS06275 or LINAB1_RS0101800 or LINAB1_RS0101475

13. Ribokinase, EC 2.7.1.15
   ATP + D-ribose → ADP + H+ + alpha-D-Ribose 5-phosphate  (cytoplasm)
   Genes: WP_006729152.1 or LINAB1_RS0104190

Genes: WP_006729152.1, LINAB1_RS0104190, LINAB1_RS0102490, LINAB1_RS0103080, WP_006728862.1, 713605.5.422_18.peg, LINAB1_RS0103615, LINAB1_RS0105115, LINAB1_RS0102250, LINAB1_RS0102255, 713605.5.137_32.peg, LINAB1_RS0103370, WP_010222291.1, WP_006731442.1, G6Z82_RS06275, LINAB1_RS0101800, LINAB1_RS0101475, rpe, LINAB1_RS0104105, LINAB1_RS0104195, rpiA, LINAB1_RS0104210, WP_006729148.1